One subsystem of iCHO_K1_used (KontoravdiLab/Bilevel-strain-design), a genome-scale metabolic model of an organism or community that the file does not name: 3 reactions.

reaction | equation | compartment | EC | gene rule | PMID
Previtamin D3 formation | cholesta-5,7-dien-3beta-ol ⇌ Previtamin D3; (6Z)-(3S)-9,10-seco-5(10),6,8-cholestatrien-3-ol | cytosol | - | - | -
Vitamin D3 formation | Previtamin D3; (6Z)-(3S)-9,10-seco-5(10),6,8-cholestatrien-3-ol ⇌ Calciol; (+)-Vitamin D3 | cytosol | - | - | -
RE2240 | O2 + H+ + NADPH(-4) + Calcidiol; 25-Hydroxyvitamin D3 → NADP(-3) + H2O + (24R)-24,25-dihydroxycalciol | cytosol | 1.14.13.126 | - | -

Subsystem: VITAMIN D METABOLISM